# Degradation of aromatic compounds - Sphingobacterium daejeonense
KEGG pathway sdj01220
Organism: Sphingobacterium daejeonense (Prokaryotes > Bacteria > Bacteroidota > Sphingobacterium)
Derived from the reference map by orthology, which does not show that the pathway is active here.
Class: Pathway map

Microorganisms are known to be capable of degrading diverse chemical substances including man-made chemicals in the environment that are mostly aromatic compounds. This diagram illustrates combination patterns of reaction modules for biodegradation of aromatic compounds, consisting of three main types of ring dihydroxylation modules, followed by meta- or ortho-cleavage modules, together with an optional preprocessing module for converting methyl group to carboxyl group on the aromatic ring.

Reactions:
- 2-Carboxy-2,5-dihydro-5-oxofuran-2-acetate => 2-Oxo-2,3-dihydrofuran-5-acetate. 2-Carboxy-2,5-dihydro-5-oxofuran-2-acetate <=> 2-Oxo-2,3-dihydrofuran-5-acetate + CO2 (R03470, EC 4.1.1.44). Catalysed by 4-carboxymuconolactone decarboxylase: argF'_3 (NCTC13534_04769).
- Phenol => 4-Hydroxybenzoate. 4-Hydroxybenzoate <=> Phenol + CO2 (R01238, EC 4.1.1.61). Catalysed by flavin prenyltransferase: NCTC13534_02265.
- epsilon-Caprolactone => 6-Hydroxyhexanoic acid. epsilon-Caprolactone + H2O <=> 6-Hydroxyhexanoic acid (R03751, EC 3.1.1.17). Catalysed by gluconolactonase: gnl (NCTC13534_03580).
- 1-Hydroxymethylnaphthalene => 1-Naphthaldehyde. 1-Hydroxymethylnaphthalene + NAD+ <=> 1-Naphthaldehyde + NADH + H+ (R06917, EC 1.1.1.1). Catalysed by S-(hydroxymethyl)glutathione dehydrogenase / alcohol dehydrogenase: frmA (NCTC13534_03079).
- (2-Naphthyl)methanol => 2-Naphthaldehyde. (2-Naphthyl)methanol + NAD+ <=> 2-Naphthaldehyde + NADH + H+ (R06927, EC 1.1.1.1). Catalysed by S-(hydroxymethyl)glutathione dehydrogenase / alcohol dehydrogenase: frmA.
